A KEGG organism pathway
Organism: Palleronia sp. THAF1 (Prokaryotes > Bacteria > Alphaproteobacteria > Palleronia)
Derived from the reference map by orthology, which does not show that the pathway is active here.

[Reaction sequence 1]
Step 1: D-Fructose 6-phosphate => D-Glucosamine 6-phosphate. L-Glutamine + D-Fructose 6-phosphate <=> L-Glutamate + D-Glucosamine 6-phosphate (R00768, EC 2.6.1.16). Catalysed by glutamine---fructose-6-phosphate transaminase (isomerizing): nodM (FIU81_06525).
Step 2: D-Glucosamine 6-phosphate => alpha-D-Glucosamine 1-phosphate. alpha-D-Glucosamine 1-phosphate <=> D-Glucosamine 6-phosphate (R02060, EC 5.4.2.10). Catalysed by phosphoglucosamine mutase: glmM1 (FIU81_02385).
Step 3: alpha-D-Glucosamine 1-phosphate => N-Acetyl-alpha-D-glucosamine 1-phosphate. Acetyl-CoA + alpha-D-Glucosamine 1-phosphate <=> CoA + N-Acetyl-alpha-D-glucosamine 1-phosphate (R05332, EC 2.3.1.157). Catalysed by bifunctional UDP-N-acetylglucosamine pyrophosphorylase / glucosamine-1-phosphate N-acetyltransferase: glmU (FIU81_06530).
Step 4: N-Acetyl-alpha-D-glucosamine 1-phosphate => UDP-N-acetyl-alpha-D-glucosamine. UTP + N-Acetyl-alpha-D-glucosamine 1-phosphate <=> Diphosphate + UDP-N-acetyl-alpha-D-glucosamine (R00416, EC 2.7.7.23). Catalysed by bifunctional UDP-N-acetylglucosamine pyrophosphorylase / glucosamine-1-phosphate N-acetyltransferase: glmU.
Step 5: UDP-N-acetyl-alpha-D-glucosamine => UDP-N-acetyl-3-(1-carboxyvinyl)-D-glucosamine. Phosphoenolpyruvate + UDP-N-acetyl-alpha-D-glucosamine <=> UDP-N-acetyl-3-(1-carboxyvinyl)-D-glucosamine + Orthophosphate (R00660, EC 2.5.1.7). Catalysed by UDP-N-acetylglucosamine 1-carboxyvinyltransferase: murA (FIU81_03375).
Step 6: UDP-N-acetyl-3-(1-carboxyvinyl)-D-glucosamine => UDP-N-acetylmuramate. UDP-N-acetylmuramate + NAD+ <=> UDP-N-acetyl-3-(1-carboxyvinyl)-D-glucosamine + NADH + H+ (R03191, EC 1.3.1.98). Catalysed by UDP-N-acetylmuramate dehydrogenase: murB (FIU81_11390). Alternatively: UDP-N-acetylmuramate + NADP+ <=> UDP-N-acetyl-3-(1-carboxyvinyl)-D-glucosamine + NADPH + H+ (R03192, EC 1.3.1.98). Catalysed by UDP-N-acetylmuramate dehydrogenase: murB.

[Reaction sequence 2]
Step 1: D-Glucose 1-phosphate => dTDP-glucose. dTTP + D-Glucose 1-phosphate <=> Diphosphate + dTDP-glucose (R02328, EC 2.7.7.24). Catalysed by glucose-1-phosphate thymidylyltransferase: rmlA (FIU81_16315).
Step 2: dTDP-glucose => dTDP-4-oxo-6-deoxy-D-glucose. dTDP-glucose <=> dTDP-4-oxo-6-deoxy-D-glucose + H2O (R06513, EC 4.2.1.46). Catalysed by dTDP-glucose 4,6-dehydratase: rffG (FIU81_16325).
Step 3: dTDP-4-oxo-6-deoxy-D-glucose <=> dTDP-4-dehydro-beta-L-rhamnose (R06514, EC 5.1.3.13). Catalysed by dTDP-4-dehydrorhamnose 3,5-epimerase: rfbC (FIU81_16330).
Step 4: dTDP-4-dehydro-beta-L-rhamnose => dTDP-L-rhamnose. dTDP-L-rhamnose + NADP+ <=> dTDP-4-dehydro-beta-L-rhamnose + NADPH + H+ (R02777, EC 1.1.1.133). Catalysed by dTDP-4-dehydrorhamnose reductase: rfbD (FIU81_16320).

[Reaction sequence 3]
Step 1: UDP-N-acetyl-alpha-D-glucosamine => UDP-2-acetamido-2,6-dideoxy-beta-L-arabino-hexos-4-ulose. UDP-N-acetyl-alpha-D-glucosamine <=> UDP-2-acetamido-2,6-dideoxy-beta-L-arabino-hexos-4-ulose + H2O (R09697, EC 4.2.1.115). Catalysed by UDP-N-acetylglucosamine 4,6-dehydratase: capD (FIU81_15460).
Step 2: UDP-2-acetamido-2,6-dideoxy-beta-L-arabino-hexos-4-ulose <=> UDP-2-acetamido-2,6-dideoxy-beta-L-lyxo-4-hexulose (R12553, EC 1.1.1.367). Catalysed by UDP-2-acetamido-2,6-beta-L-arabino-hexul-4-ose reductase: FIU81_15470.
Step 3: UDP-2-acetamido-2,6-dideoxy-beta-L-lyxo-4-hexulose => UDP-2-acetamido-2,6-dideoxy-beta-L-talose. UDP-2-acetamido-2,6-dideoxy-beta-L-lyxo-4-hexulose + NADPH + H+ <=> UDP-2-acetamido-2,6-dideoxy-beta-L-talose + NADP+ (R12552, EC 1.1.1.367). Catalysed by UDP-2-acetamido-2,6-beta-L-arabino-hexul-4-ose reductase: FIU81_15470.
Step 4: UDP-2-acetamido-2,6-dideoxy-beta-L-talose <=> UDP-N-acetyl-beta-L-fucosamine (R10676, EC 5.1.3.28). Catalysed by UDP-N-acetyl-L-fucosamine synthase: wbpI (FIU81_15475).

[Reaction sequence 4]
Step 1: alpha-D-Glucose => alpha-D-Glucose 6-phosphate. ATP + alpha-D-Glucose <=> ADP + alpha-D-Glucose 6-phosphate (R01786, EC 2.7.1.2). Catalysed by glucokinase: glk (FIU81_10930).
Step 2: alpha-D-Glucose 6-phosphate => D-Glucose 1-phosphate. D-Glucose 1-phosphate <=> alpha-D-Glucose 6-phosphate (R00959, EC 5.4.2.2). Catalysed by phosphoglucomutase: pgm (FIU81_10945).
Step 3: D-Glucose 1-phosphate => UDP-glucose. UTP + D-Glucose 1-phosphate <=> Diphosphate + UDP-glucose (R00289, EC 2.7.7.9). Catalysed by UTP--glucose-1-phosphate uridylyltransferase: gtaB1 (FIU81_00220), gtaB2 (FIU81_12110).

[Reaction sequence 5]
Step 1: D-Fructose 6-phosphate <=> D-Mannose 6-phosphate. D-Mannose 6-phosphate <=> D-Fructose 6-phosphate (R00772, EC 5.3.1.8). Catalysed by mannose-1-phosphate guanylyltransferase / mannose-6-phosphate isomerase: algA (FIU81_03390).
Step 2: D-Mannose 6-phosphate <=> D-Mannose 1-phosphate (R01818, EC 5.4.2.8). Catalysed by phosphomannomutase: glmM2 (FIU81_03385).
Step 3: D-Mannose 1-phosphate => GDP-mannose. GTP + D-Mannose 1-phosphate <=> Diphosphate + GDP-mannose (R00885, EC 2.7.7.13). Catalysed by mannose-1-phosphate guanylyltransferase / mannose-6-phosphate isomerase: algA.

[Reaction sequence 6]
Step 1: UDP-glucose => UDP-glucuronate. UDP-glucose + H2O + 2 NAD+ <=> UDP-glucuronate + 2 NADH + 2 H+ (R00286, EC 1.1.1.22). Catalysed by UDPglucose 6-dehydrogenase: tuaD1 (FIU81_14230), tuaD2 (FIU81_16815), tuaD3 (FIU81_16935).
Step 2: UDP-glucuronate <=> UDP-D-galacturonate (R01385, EC 5.1.3.6). Catalysed by UDP-glucuronate 4-epimerase: rfbB (FIU81_05590).

[Reaction sequence 7 (genes listed for only part of it)]
Step 1: D-Glucose 1-phosphate => CDP-glucose. CTP + D-Glucose 1-phosphate <=> Diphosphate + CDP-glucose (R00956, EC 2.7.7.33). Catalysed by glucose-1-phosphate cytidylyltransferase: rfbF (FIU81_16690).
Step 2: CDP-glucose => CDP-4-dehydro-6-deoxy-D-glucose. CDP-glucose <=> CDP-4-dehydro-6-deoxy-D-glucose + H2O (R02426, EC 4.2.1.45). Catalysed by CDP-glucose 4,6-dehydratase: rfbG (FIU81_16695).
Step 3: CDP-4-dehydro-6-deoxy-D-glucose => CDP-4-dehydro-3,6-dideoxy-D-glucose. CDP-4-dehydro-3,6-dideoxy-D-glucose + NAD+ + H2O <=> CDP-4-dehydro-6-deoxy-D-glucose + NADH + H+ (R03391, EC 1.17.1.1). Catalysed by CDP-4-dehydro-6-deoxyglucose reductase, E1: wbpE (FIU81_16700). Alternatively: CDP-4-dehydro-3,6-dideoxy-D-glucose + NADP+ + H2O <=> CDP-4-dehydro-6-deoxy-D-glucose + NADPH + H+ (R03392, EC 1.17.1.1). Catalysed by CDP-4-dehydro-6-deoxyglucose reductase, E1: wbpE.
Step 4: CDP-4-dehydro-3,6-dideoxy-D-glucose => CDP-abequose. Reaction R08711. No gene is listed for this step.

[Reaction sequence 8 (genes listed for only part of it)]
Step 1: D-Ribulose 5-phosphate => D-Arabinose 5-phosphate. D-Arabinose 5-phosphate <=> D-Ribulose 5-phosphate (R01530, EC 5.3.1.13). Catalysed by arabinose-5-phosphate isomerase: kdsD (FIU81_09615).
Step 2: D-Arabinose 5-phosphate => 3-Deoxy-D-manno-octulosonate 8-phosphate. 3-Deoxy-D-manno-octulosonate 8-phosphate + Orthophosphate <=> Phosphoenolpyruvate + D-Arabinose 5-phosphate + H2O (R03254, EC 2.5.1.55). Catalysed by 2-dehydro-3-deoxyphosphooctonate aldolase (KDO 8-P synthase): kdsA (FIU81_09605).
Step 3: 3-Deoxy-D-manno-octulosonate 8-phosphate => 3-Deoxy-D-manno-octulosonate. Reaction R03350. No gene is listed for this step.
Step 4: 3-Deoxy-D-manno-octulosonate => CMP-3-deoxy-D-manno-octulosonate. CTP + 3-Deoxy-D-manno-octulosonate <=> Diphosphate + CMP-3-deoxy-D-manno-octulosonate (R03351, EC 2.7.7.38). Catalysed by 3-deoxy-manno-octulosonate cytidylyltransferase (CMP-KDO synthetase): kpsU (FIU81_09610).

[Reaction sequence 9 (genes listed for only part of it)]
Step 1: 1,6-Anhydro-N-acetyl-beta-muramate => N-Acetylmuramic acid 6-phosphate. ATP + 1,6-Anhydro-N-acetyl-beta-muramate + H2O <=> ADP + N-Acetylmuramic acid 6-phosphate (R12755, EC 2.7.1.170). Catalysed by anhydro-N-acetylmuramic acid kinase: anmK (FIU81_06085).
Step 2: N-Acetylmuramic acid 6-phosphate => N-Acetylmuramate. Reaction R11785. No gene is listed for this step.
Step 3: N-Acetylmuramate => N-Acetylmuramic acid alpha-1-phosphate. N-Acetylmuramate + ATP <=> N-Acetylmuramic acid alpha-1-phosphate + ADP (R11024, EC 2.7.1.221). Catalysed by N-acetylmuramate 1-kinase: FIU81_15765.
Step 4: N-Acetylmuramic acid alpha-1-phosphate => UDP-N-acetylmuramate. N-Acetylmuramic acid alpha-1-phosphate + UTP <=> UDP-N-acetylmuramate + Diphosphate (R11025, EC 2.7.7.99). Catalysed by N-acetyl-alpha-D-muramate 1-phosphate uridylyltransferase: FIU81_15770.

[Reaction sequence 10 (genes listed for only part of it)]
Step 1: UDP-N-acetyl-alpha-D-glucosamine => UDP-N-acetyl-2-amino-2-deoxy-D-glucuronate. UDP-N-acetyl-alpha-D-glucosamine + 2 NAD+ + H2O <=> UDP-N-acetyl-2-amino-2-deoxy-D-glucuronate + 2 NADH + 2 H+ (R00421, EC 1.1.1.136). Catalysed by UDP-N-acetyl-D-glucosamine/UDP-N-acetyl-D-galactosamine dehydrogenase: wbpA (FIU81_16840).
Step 2: UDP-N-acetyl-2-amino-2-deoxy-D-glucuronate <=> UDP-N-acetyl-D-galactosaminuronic acid. Reaction R08706. No gene is listed for this step.
Step 3: From the substrate of step 1: UDP-N-acetyl-alpha-D-glucosamine <=> UDP-N-acetyl-D-galactosamine. Reaction R00418. No gene is listed for this step.
Step 4: UDP-N-acetyl-D-galactosamine => UDP-N-acetyl-D-galactosaminuronic acid. UDP-N-acetyl-D-galactosamine + 2 NAD+ + H2O <=> UDP-N-acetyl-D-galactosaminuronic acid + 2 NADH + 2 H+ (R06894, EC 1.1.1.-). Catalysed by UDP-N-acetyl-D-glucosamine/UDP-N-acetyl-D-galactosamine dehydrogenase: wbpA.

[Further reactions]
  UDP-glucose <=> UDP-alpha-D-galactose (R00291, EC 5.1.3.2). Catalysed by UDP-glucose 4-epimerase: lnpD (FIU81_11065), tal2 (FIU81_16710).
  D-Glucose 1-phosphate => ADP-glucose. ATP + D-Glucose 1-phosphate <=> Diphosphate + ADP-glucose (R00948, EC 2.7.7.27). Catalysed by glucose-1-phosphate adenylyltransferase: glgC1 (FIU81_06985), glgC2 (FIU81_10965).
  alpha-D-Glucose 6-phosphate <=> D-Fructose 6-phosphate (R13199, EC 5.3.1.9). Catalysed by glucose-6-phosphate isomerase: pgi (FIU81_05905).
  UDP-glucose => UDP-6-sulfoquinovose. UDP-glucose + Sulfite <=> UDP-6-sulfoquinovose + H2O (R05775, EC 3.13.1.1). Catalysed by UDP-sulfoquinovose synthase: FIU81_08550.
  N-Acetyl-D-glucosamine => N-Acetyl-alpha-D-glucosamine 1-phosphate. N-Acetyl-D-glucosamine + ATP <=> N-Acetyl-alpha-D-glucosamine 1-phosphate + ADP (R08968, EC 2.7.1.162, 2.7.1.-). Catalysed by N-acetylmuramate 1-kinase: FIU81_15765.
  D-Fructose => D-Fructose 6-phosphate. ATP + D-Fructose <=> ADP + D-Fructose 6-phosphate (R00760, EC 2.7.1.4). Catalysed by fructokinase: kdgK2 (FIU81_11585).

This pathway is Biosynthesis of nucleotide sugars - Palleronia sp. THAF1.
KEGG pathway maru01250
Class: Pathway map

[Modules complete in this genome]
  UDP-Glc biosynthesis, Glc => UDP-Glc (M00549)
  dTDP-L-Rha biosynthesis, Glc-1P => dTDP-L-Rha (M00793)
  UDP-L-FucNAc biosynthesis, UDP-GlcNAc => UDP-L-FucNAc (M00923)
  UDP-GlcNAc biosynthesis, prokaryotes, Fru-6P => UDP-GlcNAc (M00909)
  UDP-MurNAc biosynthesis, Fru-6P => UDP-MurNAc (M00995)
  UDP-GlcA/GalA biosynthesis, UDP-Glc => UDP-GlcA => UDP-GalA (M00999)
  GDP-Man biosynthesis, Fru-6P => GDP-Man (M01000)
